Galactose metabolism in an organism or community that the file does not name
Subsystem of BC03_78 (blhansen/GEM_method_review), a genome-scale metabolic model of an organism or community that the file does not name. It holds 3 reactions and 4 genes.
The model file names no subsystems; reactions are grouped by the subsystem or pathway that their identifiers have in BiGG, VMH, KEGG or MetaCyc, so a group may be only a fragment of its pathway.

1. galactokinase
   ATP(4-) + D-galactose => ADP(3-) + alpha-D-galactose 1-phosphate(2-) + H+  (cytoplasm)
   Genes: HGNC:4118 or HGNC:4119

2. galactose-1-phosphate uridylyltransferase, EC 2.7.7.10, 2.7.7.64
   alpha-D-galactose 1-phosphate(2-) + H+ + UTP(4-) <=> diphosphate(3-) + UDP-D-galactose(2-)  (cytoplasm)
   Genes: HGNC:4135

3. UTP-glucose-1-phosphate uridylyltransferase
   alpha-D-glucose 1-phosphate(2-) + H+ + UTP(4-) <=> diphosphate(3-) + UDP-D-glucose(2-)  (cytoplasm)
   Genes: HGNC:12527 or HGNC:12527

Genes: HGNC:4118, HGNC:4119, HGNC:4135, HGNC:12527